AGORA2 Enterococcus faecium UAA952: Nucleotide interconversion
Organism: Enterococcus faecium UAA952
58 reactions and 32 genes.

1. Adenylate Kinase, EC 2.7.4.3
   AMP + ATP <=> 2 ADP  (cytosol)
   Genes: 1158544.3.111_17.peg
   Rhea 12976; KEGG R00127; MetaNetX MNXR95450

2. Adentylate Kinase (GTP), EC 2.7.4.10, 2.7.4.4
   AMP + GTP <=> ADP + GDP  (cytosol)
   Genes: 1158544.3.111_17.peg
   MetaNetX MNXR95452

3. Adenylate Cyclase, EC 4.6.1.1
   ATP => 3,5-cyclic AMP(1-) + Diphosphate  (cytosol)
   Genes: U9K_RS18660 or U9K_RS18660
   Rhea 15392; KEGG R00089; MetaNetX MNXR95444

4. ADPribose Diphosphatase, EC 3.6.1.13
   ADPribose + H2O => AMP + 2 H+ + alpha-D-Ribose 5-phosphate  (cytosol)
   Genes: U9K_RS12210
   MetaNetX MNXR95480

5. 3, 5-Bisphosphate Nucleotidase, EC 3.1.3.7, 3.1.3.97
   H2O + adenosine 3,5-bismonophosphate(4-) => AMP + phosphate  (cytosol)
   Rhea 10043; KEGG R00188; MetaNetX MNXR96321

6. ATPcytidine 5-Phosphotransferase, EC 2.7.1.213, 2.7.1.48
   ATP + Cytidine => ADP + CMP + H+  (cytosol)
   Genes: U9K_RS10675
   Rhea 24677; KEGG R00513; MetaNetX MNXR97041

7. cytidine kinase (GTP), EC 2.7.1.213, 2.7.1.48
   Cytidine + GTP => CMP + GDP + H+  (cytosol)
   Genes: U9K_RS10675
   Rhea 28165; KEGG R00517; MetaNetX MNXR97042

8. Cytidylate Kinase (CMP), EC 2.7.4.14, 2.7.4.25
   ATP + CMP <=> ADP + CDP  (cytosol)
   Genes: U9K_RS14835
   Rhea 11603; KEGG R00512; MetaNetX MNXR97047

9. adenylate kinase (CTP)
   AMP + CTP <=> ADP + CDP  (cytosol)
   Genes: 1158544.3.111_17.peg

10. Nucleoside-Diphosphate Kinase (ATP:CDP), EC 2.7.4.6
   ATP + CDP <=> ADP + CTP  (cytosol)
   Genes: U9K_RS12605
   Rhea 25240; KEGG R00570; MetaNetX MNXR101936

11. ribonucleoside-triphosphate reductase (CTP), EC 1.17.4.2
   CTP + Reduced thioredoxin => dCTP + H2O + Oxidized thioredoxin  (cytosol)
   Genes: U9K_RS13120
   KEGG R02022; MetaNetX MNXR104076

12. adenylate kinase (dCTP)
   AMP + dCTP <=> ADP + dCDP  (cytosol)
   Genes: 1158544.3.111_17.peg

13. Cytidylate Kinase (dCMP), EC 2.7.4.13, 2.7.4.14, 2.7.4.25
   ATP + dCMP <=> ADP + dCDP  (cytosol)
   Genes: U9K_RS14835
   Rhea 25097; KEGG R01665; MetaNetX MNXR97053

14. Nucleoside-Diphosphate Kinase (ATP:dCDP), EC 2.7.4.6
   ATP + dCDP <=> ADP + dCTP  (cytosol)
   Genes: U9K_RS12605
   Rhea 27681; KEGG R02326; MetaNetX MNXR101939

15. Ribonucleoside-Diphosphate Reductase (CDP), EC 1.17.4.1
   CDP + Reduced thioredoxin => dCDP + H2O + Oxidized thioredoxin  (cytosol)
   Genes: U9K_RS18845 and U9K_RS18850 and U9K_RS12695
   KEGG R02024; MetaNetX MNXR104064

16. Deoxyadenosine Kinase, EC 2.7.1.145, 2.7.1.74, 2.7.1.76
   ATP + 2-deoxyadenosine => ADP + dAMP(2-) + H+  (cytosol)
   Genes: (U9K_RS11835 or U9K_RS12565 or U9K_RS10940) and (U9K_RS12565 or U9K_RS10940 or U9K_RS11835)
   Rhea 23455; KEGG R02089; MetaNetX MNXR97079

17. ATP:AMP Phosphotransferase Ec:2.7.4.11
   ATP + dAMP(2-) <=> ADP + dADP  (cytosol)
   Genes: U9K_RS10230
   MetaNetX MNXR68634

18. adenylate kinase (dATP)
   AMP + dATP <=> ADP + dADP  (cytosol)
   Genes: 1158544.3.111_17.peg

19. guanylate kinase (GMPdATP), EC 2.7.4.8
   dATP + GMP <=> dADP + GDP  (cytosol)
   Genes: U9K_RS06805 or U9K_RS16355
   MetaNetX MNXR69139

20. Nucleoside-Diphosphate Kinase (ATP:dADP), EC 2.7.4.6
   ATP + dADP <=> ADP + dATP  (cytosol)
   Genes: U9K_RS12605
   Rhea 27677; KEGG R01137; MetaNetX MNXR101940

21. Deoxyuridine Kinase (ATP:Deoxyuridine), EC 2.7.1.145, 2.7.1.21
   ATP + Deoxyuridine => ADP + dUMP + H+  (cytosol)
   Genes: U9K_RS05490
   Rhea 28209; KEGG R02099; MetaNetX MNXR97817

22. Thymidylate Synthase, EC 2.1.1.45
   dUMP + 5,10-Methylenetetrahydrofolate => 7,8-Dihydrofolate + dTMP  (cytosol)
   Genes: 1158544.3.1091_20.peg
   KEGG R02101; MetaNetX MNXR104889

23. DTMP Kinase, EC 2.7.4.12, 2.7.4.13, 2.7.4.9
   ATP + dTMP => ADP + dTDP  (cytosol)
   Genes: U9K_RS13080
   Rhea 13520; KEGG R02094; MetaNetX MNXR97804

24. adenylate kinase (dTTP)
   AMP + dTTP <=> ADP + dTDP  (cytosol)
   Genes: 1158544.3.111_17.peg

25. Nucleoside-Diphosphate Kinase (ATP:dTDP), EC 2.7.4.6
   ATP + dTDP <=> ADP + dTTP  (cytosol)
   Genes: U9K_RS12605
   Rhea 27685; KEGG R02093; MetaNetX MNXR101937

26. Deoxyuridine Phosphorylase, EC 2.4.2.1, 2.4.2.2, 2.4.2.3, 2.4.2.4
   Deoxyuridine + phosphate <=> 2-Deoxy-D-ribose 1-phosphate + uracil  (cytosol)
   Genes: (U9K_RS10075 or U9K_RS10080) or U9K_RS10035
   Rhea 22827; KEGG R02484; MetaNetX MNXR97818

27. Nucleoside-Diphosphate Kinase (ATP:GDP), EC 2.7.4.6
   ATP + GDP <=> ADP + GTP  (cytosol)
   Genes: U9K_RS12605
   Rhea 27689; KEGG R00330; MetaNetX MNXR96119

28. Nucleoside-Diphosphate Kinase (ATP:UDP), EC 2.7.4.6
   ATP + UDP <=> ADP + UTP  (cytosol)
   Genes: 1158544.3.618_16.peg
   Rhea 25101; KEGG R00156; MetaNetX MNXR101935

29. CTP Synthase (NH3), EC 6.3.4.2
   ATP + Ammonium + UTP => ADP + CTP + 2 H+ + phosphate  (cytosol)
   Genes: U9K_RS12985
   Rhea 16600; KEGG R00571; MetaNetX MNXR96944

30. UTPcytidine 5-phosphotransferase, EC 2.7.1.48
   Cytidine + UTP => CMP + H+ + UDP  (cytosol)
   Genes: U9K_RS10675
   MetaNetX MNXR73672

31. ribonucleoside-triphosphate reductase (UTP), EC 1.17.4.2
   Reduced thioredoxin + UTP => dUTP + H2O + Oxidized thioredoxin  (cytosol)
   Genes: U9K_RS13120
   KEGG R02023; MetaNetX MNXR104079

32. adenylate kinase (dUTP)
   AMP + dUTP <=> ADP + dUDP  (cytosol)
   Genes: 1158544.3.111_17.peg

33. Nucleoside-Diphosphate Kinase (ATP:dUDP), EC 2.7.4.6
   ATP + dUDP <=> ADP + dUTP  (cytosol)
   Genes: U9K_RS12605
   Rhea 28585; KEGG R02331; MetaNetX MNXR101938

34. Uridine triphosphate:AMP phosphotransferase, EC 2.7.4.10
   AMP + UTP <=> ADP + UDP  (cytosol)
   Genes: 1158544.3.111_17.peg
   MetaNetX MNXR73615

35. Purine-Nucleoside Phosphorylase (Adenosine), EC 2.4.2.1
   Adenosine + phosphate <=> Adenine + alpha-D-Ribose 1-phosphate  (cytosol)
   Genes: U9K_RS10075 or U9K_RS10080
   Rhea 27645; KEGG R01561; MetaNetX MNXR103343

36. adenine deaminase, EC 3.5.4.2
   Adenine + H2O + H+ => Hypoxanthine + Ammonium  (cytosol)
   Genes: U9K_RS18465
   Rhea 23691; KEGG R01244; MetaNetX MNXR95443

37. Purine-Nucleoside Phosphorylase (Xanthosine), EC 2.4.2.-, 2.4.2.1
   phosphate + xanthosine <=> alpha-D-Ribose 1-phosphate + Xanthine  (cytosol)
   Genes: U9K_RS10075 or U9K_RS10080
   Rhea 27641; KEGG R02297; MetaNetX MNXR103349

38. Ribonucleoside-Diphosphate Reductase (ADP), EC 1.17.4.1
   ADP + Reduced thioredoxin => dADP + H2O + Oxidized thioredoxin  (cytosol)
   Genes: U9K_RS12695 and U9K_RS18850 and U9K_RS18845
   KEGG R02017; MetaNetX MNXR104060

39. Ribonucleoside-Diphosphate Reductase (GDP), EC 1.17.4.1
   GDP + Reduced thioredoxin => dGDP + H2O + Oxidized thioredoxin  (cytosol)
   Genes: U9K_RS18850 and U9K_RS12695 and U9K_RS18845
   KEGG R02019; MetaNetX MNXR104062

40. adenylate kinase (dGTP)
   AMP + dGTP <=> ADP + dGDP  (cytosol)
   Genes: 1158544.3.111_17.peg

41. Deoxyguanylate Kinase (dGMP:ATP), EC 2.7.4.12, 2.7.4.13, 2.7.4.8
   ATP + dGMP <=> ADP + dGDP  (cytosol)
   Genes: U9K_RS16355 or U9K_RS06805
   Rhea 12700; KEGG R02090; MetaNetX MNXR97320

42. Nucleoside-Diphosphate Kinase (ATP:dGDP), EC 2.7.4.6
   ATP + dGDP <=> ADP + dGTP  (cytosol)
   Genes: U9K_RS12605
   Rhea 27693; KEGG R01857; MetaNetX MNXR96118

43. Nucleoside triphosphate tripolyhydrolase, EC 3.1.5.1
   dGTP + H2O => Deoxyguanosine + triphosphate(5-)  (cytosol)
   Genes: U9K_RS08700
   MetaNetX MNXR69563

44. ATP:Deoxyguanosine 5-Phosphotransferase, EC 2.7.1.113
   ATP + Deoxyguanosine => ADP + dGMP + H+  (cytosol)
   Genes: (U9K_RS11835 or U9K_RS12565 or U9K_RS10940) and (U9K_RS10940 or U9K_RS12565 or U9K_RS11835)
   MetaNetX MNXR1527

45. adenylate kinase (Inorganic triphosphate), EC 2.7.4.3
   AMP + triphosphate(5-) <=> ADP + Diphosphate  (cytosol)
   Genes: U9K_RS10230
   MetaNetX MNXR480

46. Ribonucleoside-Diphosphate Reductase (UDP), EC 1.17.4.1
   Reduced thioredoxin + UDP => dUDP + H2O + Oxidized thioredoxin  (cytosol)
   Genes: U9K_RS18845 and U9K_RS12695 and U9K_RS18850
   KEGG R02018; MetaNetX MNXR104066

47. ribonucleoside-triphosphate reductase (ATP), EC 1.17.4.2
   ATP + Reduced thioredoxin => dATP + H2O + Oxidized thioredoxin  (cytosol)
   Genes: U9K_RS13120
   KEGG R02014; MetaNetX MNXR104070

48. ribonucleoside-triphosphate reductase (GTP), EC 1.17.4.2
   GTP + Reduced thioredoxin => dGTP + H2O + Oxidized thioredoxin  (cytosol)
   Genes: U9K_RS13120
   KEGG R02020; MetaNetX MNXR104073

49. Sulfate Adenylyltransferase, EC 2.7.7.4
   ATP + H+ + sulfate => 5-adenylyl sulfate(2-) + Diphosphate  (cytosol)
   Genes: 1158544.3.2447_11.peg
   KEGG R00529; MetaNetX MNXR104240

50. Thymidine Kinase (ATP:Thymidine), EC 2.7.1.145, 2.7.1.21
   ATP + Thymidine => ADP + dTMP + H+  (cytosol)
   Genes: U9K_RS05490
   KEGG R01567; MetaNetX MNXR104885

51. uridylate kinase (UMP), EC 2.7.4.22
   ATP + UMP => ADP + UDP  (cytosol)
   Genes: 1158544.3.1649_15.peg

52. Adenylosuccinate Synthase, EC 6.3.4.4
   L-aspartate + GTP + IMP => N6-(1,2-Dicarboxyethyl)-AMP + GDP + 2 H+ + phosphate  (cytosol)
   Genes: 1158544.3.44.peg
   Rhea 15756; KEGG R01135; MetaNetX MNXR95495

53. ITPcytidine 5-phosphotransferase, EC 2.7.4.14
   Cytidine + ITP(3-) => CMP + H+ + IDP(3-)  (cytosol)
   Genes: U9K_RS14835
   MetaNetX MNXR73711

54. Nucleoside-Diphosphate Kinase (ATP:IDP), EC 2.7.4.6
   ATP + IDP(3-) <=> ADP + ITP(3-)  (cytosol)
   Genes: U9K_RS12605
   Rhea 30350; KEGG R00722; MetaNetX MNXR101941

55. Guanylate Kinase (GMP:ATP), EC 2.7.4.8
   ATP + GMP <=> ADP + GDP  (cytosol)
   Genes: U9K_RS06805 or U9K_RS16355
   Rhea 20783; KEGG R00332; MetaNetX MNXR100144

56. GMP Reductase, EC 1.7.1.7
   GMP + 2 H+ + NADPH => IMP + NADP+ + Ammonium  (cytosol)
   Genes: 1158544.3.1189.peg
   Rhea 17188; KEGG R01134; MetaNetX MNXR100382

57. IMP Dehydrogenase, EC 1.1.1.205
   H2O + IMP + NAD+ => H+ + NADH + Xanthosine 5-phosphate  (cytosol)
   Genes: 1158544.3.67_19.peg
   Rhea 11711; KEGG R01130; MetaNetX MNXR100830

58. GMP Synthase, EC 6.3.5.2
   ATP + L-glutamine + H2O + Xanthosine 5-phosphate => AMP + L-glutamate + GMP + 2 H+ + Diphosphate  (cytosol)
   Genes: 1158544.3.18_17.peg
   Rhea 11683; KEGG R01231; MetaNetX MNXR100384